Limonene and pinene degradation - Pseudomonas aeruginosa PAO1
KEGG pathway pae00903
Organism: Pseudomonas aeruginosa PAO1 (Prokaryotes > Bacteria > other Gammaproteobacteria > Pseudomonas)
The steps and any description are KEGG's general ones. This genome's genes are matched to them by orthology.
Class: Metabolism > Metabolism of terpenoids and polyketides

## Reactions
(3S,6R)-6-Isopropenyl-3-methyl-2-oxo-oxepanone => (5R)-6-Hydroxy-5-isopropenyl-2-methylhexanoate. (3S,6R)-6-Isopropenyl-3-methyl-2-oxo-oxepanone + H2O <=> (5R)-6-Hydroxy-5-isopropenyl-2-methylhexanoate (R06391, EC 3.1.1.83). Catalysed by epsilon-lactone hydrolase: PA2098.
(4R,7R)-4-Isopropenyl-7-methyl-2-oxo-oxepanone => (3R)-6-Hydroxy-3-isopropenyl-heptanoate. (4R,7R)-4-Isopropenyl-7-methyl-2-oxo-oxepanone + H2O <=> (3R)-6-Hydroxy-3-isopropenyl-heptanoate (R06390, EC 3.1.1.83). Catalysed by epsilon-lactone hydrolase: PA2098.
Perillyl aldehyde => Perillic acid. Perillyl aldehyde + H2O + NAD+ <=> Perillic acid + NADH + H+ (R06366, EC 1.2.1.3). Catalysed by aldehyde dehydrogenase (NAD+): PA1027, PA4899.
(3S,6S)-6-Isopropenyl-3-methyl-2-oxo-oxepanone => (5S)-6-Hydroxy-5-isopropenyl-2-methylhexanoate. (3S,6S)-6-Isopropenyl-3-methyl-2-oxo-oxepanone + H2O <=> (5S)-6-Hydroxy-5-isopropenyl-2-methylhexanoate (R06393, EC 3.1.1.83). Catalysed by epsilon-lactone hydrolase: PA2098.
(4S,7R)-4-Isopropenyl-7-methyl-2-oxo-oxepanone => (3S)-6-Hydroxy-3-isopropenyl-heptanoate. (4S,7R)-4-Isopropenyl-7-methyl-2-oxo-oxepanone + H2O <=> (3S)-6-Hydroxy-3-isopropenyl-heptanoate (R06392, EC 3.1.1.83). Catalysed by epsilon-lactone hydrolase: PA2098.

## Other genes on the map
PA1821: enoyl-CoA hydratase [K01692; EC 4.2.1.17]
PA1748: enoyl-CoA hydratase [K01692; EC 4.2.1.17]
PA3426: enoyl-CoA hydratase [K01692; EC 4.2.1.17]
PA1629: enoyl-CoA hydratase [K01692; EC 4.2.1.17]
faoA (PA3014): fatty acid oxidation complex subunit alpha [K01825; EC 1.1.1.35, 4.2.1.17, 5.1.2.3, 5.3.3.8]
PA1737: 3-hydroxyacyl-CoA dehydrogenase [K01782; EC 1.1.1.35, 4.2.1.17, 5.1.2.3]
